iMM904_peroxisome_fbc2 (silicolife/yeastchassis): Quinone Biosynthesis
Organism: Saccharomyces cerevisiae S288C
17 reactions and 9 genes.

reaction | equation | compartment | EC | gene rule | PMID
34HPLFM: 3 4 hydroxyphenyl lactate formation | 3 4 Hydroxyphenyl pyruvate + H + Nicotinamide adenine dinucleotide reduced → 3 4 Hydroxyphenyl lactate + NAD+ | mitochondria | 1.1.1.222, 1.1.1.237 | - | -
T4HCINNMFM: 4 hydroxycinnamate formation | 3 4 Hydroxyphenyl lactate → trans 4 Hydroxycinnamate + H2O | mitochondria | 4.2.1.- | - | -
COUCOAFm: p coumaroyl CoA formation | trans 4 Hydroxycinnamate + ATP + CoA → AMP + p coumaroyl CoA + Diphosphate | mitochondria | 6.2.1.12 | - | -
4HBZCOAFm: 4 hydroxybenzoyl CoA formation | CoA + p coumaroyl CoA + H2O + NAD+ → 4 hydroxybenoyl CoA + Acetyl CoA + H + Nicotinamide adenine dinucleotide reduced | mitochondria | - | - | -
4HBZFm: 4 hydroxybenzoate formation | 4 hydroxybenoyl CoA + H2O → 4 Hydroxybenzoate + CoA + H | mitochondria | 3.1.2.23 | - | -
HBZOPT6m: Hydroxybenzoate octaprenyltransferase mitochondrial | 4 Hydroxybenzoate + all trans Hexaprenyl diphosphate → 3 Hexaprenyl 4 hydroxybenzoate + Diphosphate | mitochondria | 2.5.1.39 | COQ2 | -
3DH5HPBMTm: S adenosyl L methionine3 hexaprenyl 4 5 dihydroxylate O methyltransferase mitochondrial | 3 Hexaprenyl 4 5 dihydroxybenzoate + S Adenosyl L methionine → 3 Hexaprenyl 4 hydroxy 5 methoxybenzoate + S Adenosyl L homocysteine + H | mitochondria | 2.1.1.114 | COQ4 and COQ8 and COQ6 and COQ9 and COQ5 and COQ3 and CAT5 | -
3HPH5MBDCm: 3 Hexaprenyl 4 hydroxy 5 methoxybenzoate decarboxylase mitochondrial | 3 Hexaprenyl 4 hydroxy 5 methoxybenzoate → 2 Hexaprenyl 6 methoxyphenol + CO2 | mitochondria | 4.1.1 | - | -
2HP6MPMOm: 2 Hexaprenyl 6 methoxyphenol monooxygenase mitochondrial | 2 Hexaprenyl 6 methoxyphenol + O2 → 2 Hexaprenyl 6 methoxy 1 4 benzoquinone + H2O | mitochondria | - | COQ4 and COQ8 and COQ6 and COQ9 and COQ5 and COQ3 and CAT5 | -
2HPMBQMTm: 2 hexaprenyl 6 methoxy 1 4 benzoquinone methyltransferase mitochondrial | 2 Hexaprenyl 6 methoxy 1 4 benzoquinone + S Adenosyl L methionine → 2 hexaprenyl 3 methyl 6 methoxy 1 4 benzoquinone + S Adenosyl L homocysteine + H | mitochondria | - | COQ4 and COQ8 and COQ6 and COQ9 and COQ5 and COQ3 and CAT5 | -
2HPMMBQMOm: 2 hexaprenyl 3 methyl 6 methoxy 1 4 benzoquinone monooxygenase mitochondrial | 2 hexaprenyl 3 methyl 6 methoxy 1 4 benzoquinone + 0.5 O2 → 2 hexaprenyl 3 methyl 5 hydroxy 6 methoxy 1 4 benzoquinone | mitochondria | - | COQ4 and COQ8 and COQ6 and COQ9 and COQ5 and COQ3 and CAT5 | -
2HMHMBQMTm: 2 hexaprenyl 3 methyl 5 hydroxy 6 methoxy 1 4 benzoquinone methyltransferase mitochondrial | 2 hexaprenyl 3 methyl 5 hydroxy 6 methoxy 1 4 benzoquinone + S Adenosyl L methionine → S Adenosyl L homocysteine + H + Ubiquinone 6 | mitochondria | - | COQ4 and COQ8 and COQ6 and COQ9 and COQ5 and COQ3 and CAT5 | -
3OPHB5Hm: 3 Hexaprenyl 4 5 dihydroxybenzoate hydroxylase mitochondrial | 3 Hexaprenyl 4 hydroxybenzoate + 0.5 O2 → 3 Hexaprenyl 4 5 dihydroxybenzoate | cytosol | - | - | -
CHRPL: Chorismate pyruvate lyase | chorismate → 4 Hydroxybenzoate + Pyruvate | cytosol | 4.1.3.40 | - | -
GGTT: geranylgeranyltranstransferase | Geranylgeranyl diphosphate + Isopentenyl diphosphate → all trans Pentaprenyl diphosphate + Diphosphate | cytosol | 2.5.1.81 | - | -
PPTTm: trans pentaprenyltranstransferase mitochondrial | Isopentenyl diphosphate + all trans Pentaprenyl diphosphate → all trans Hexaprenyl diphosphate + Diphosphate | mitochondria | 2.5.1.33 | COQ1 | -
QUILSYN: Quinolinate Synthase Eukaryotic | 2 Amino 3 carboxymuconate semialdehyde → H + H2O + Quinolinate | cytosol | - | - | -

Genes: COQ4, COQ8, COQ6, COQ9, COQ5, COQ3, CAT5, COQ2, COQ1